L_lactis_310 (DriesClose/Validation-PaRMMoSaHN): glycerol-3-phosphate shuttle
Organism: an organism or community that the file does not name
8 reactions and 2 genes.

1. sn-Glycerol-3-phosphate:NAD+ 2-oxidoreductase, EC 1.1.1.8
   H+ + NADH + Glycerone-phosphate => NAD + Glycerol-3-phosphate  (cytosol)
   Genes: MAHDIM_07610

2. glycerol-3-phosphate dehydrogenase (menaquinone 7), EC 1.1.5.3
   Glycerol-3-phosphate + Menaquinone 7 => Glycerone-phosphate + mql7  (cytosol)
   Genes: MAHDIM_07115

3. sn-glycerol 3-phosphate:ubiquinone-8 oxidoreductase, EC 1.1.5.3
   Glycerol-3-phosphate + Ubiquinone-8 => Glycerone-phosphate + Ubiquinol-8  (cytosol)
   Genes: MAHDIM_07115

4. glycerol-3-phosphate dehydrogenase (menaquinone-8), EC 1.1.5.3
   Glycerol-3-phosphate + Menaquinone 8 => Glycerone-phosphate + Menaquinol 8  (cytosol)
   Genes: MAHDIM_07115

5. anaerobic glycerol-3-phosphate dehydrogenase, EC 1.1.5.3
   Glycerol-3-phosphate + 2-Demethylmenaquinone 8 => Glycerone-phosphate + 2-Demethylmenaquinol 8  (cytosol)
   Genes: MAHDIM_07115

6. glycerol-3-phosphate dehydrogenase (methylmenaquinone 7), EC 1.1.5.3
   Glycerol-3-phosphate + methylmenaquinone 7 => Glycerone-phosphate + methymenaquinol 7  (cytosol)
   Genes: MAHDIM_07115

7. sn-glycerol 3-phosphate:ubiquinone oxidoreductase, EC 1.1.5.3
   Glycerol-3-phosphate + Q => Glycerone-phosphate + QH2  (cytosol)
   Genes: MAHDIM_07115

8. sn-glycerol 3-phosphate:quinone oxidoreductase, EC 1.1.5.3
   Glycerol-3-phosphate + Chinone => Glycerone-phosphate + Quinol  (cytosol)
   Genes: MAHDIM_07115